Methionine Metabolism in Acetonema longum DSM 6540
Subsystem of EMBL GEMs Acetonema longum DSM 6540, a genome-scale metabolic model of Acetonema longum DSM 6540. It holds 15 reactions and 13 genes.
The model file names no subsystems; reactions are grouped by the subsystem or pathway that their identifiers have in BiGG, VMH, KEGG or MetaCyc, so a group may be only a fragment of its pathway.

- Acetyl-CoA + L-Homoserine <-> Coenzyme A + O Acetyl L homoserine in the cytosol. Homoserine O trans acetylase (EC 2.3.1.31), encoded by WP_004094295.1 or WP_004099800.1.
- Hydrogen sulfide + O Acetyl L homoserine -> Acetate + H+ + L-Homocysteine in the cytosol. O acetylhomoserine  thiol  lyase (EC 2.5.1.49), encoded by WP_004094222.1 or WP_004099800.1.
- S-Adenosyl-L-homocysteine + H2O <-> Adenosine + L-Homocysteine in the cytosol. Adenosylhomocysteinase (EC 3.3.1.1), encoded by WP_004099246.1.
- 5-Methyltetrahydrofolate + L-Homocysteine -> H+ + L-Methionine + 5,6,7,8-Tetrahydrofolate in the cytosol. Methionine synthase (EC 2.1.1.13), encoded by WP_004092157.1 or WP_004092158.1 or WP_004094993.1 or WP_004094995.1.
- ATP + H2O + L-Methionine -> S-Adenosyl-L-methionine + Phosphate + Diphosphate in the cytosol. Methionine adenosyltransferase (EC 2.5.1.6), encoded by WP_004573487.1.
- S-Adenosyl-L-methionine + Cytosine <-> S-Adenosyl-L-homocysteine + H+ + 5-Methylcytosine in the cytosol. Cytosine 5 methyltransferase (EC 2.1.1.37), no gene assigned.
- Hydrogen peroxide + L-Methionine -> H2O + L-Methionine Sulfoxide in the cytosol. Methionine oxidation (spontaneous), spontaneous (no gene).
- L-Methionine Sulfoxide + Reduced thioredoxin -> H2O + L-Methionine + Oxidized thioredoxin in the cytosol. L-methionine-S-oxide reductase (EC 1.8.4.14), encoded by WP_004091994.1.
- Hydrogen peroxide + L-Methionine -> H2O + L-methionine-R-sulfoxide in the cytosol. Methionine oxidation 2 (spontaneous), spontaneous (no gene).
- L-methionine-R-sulfoxide + Reduced thioredoxin -> H2O + L-Methionine + Oxidized thioredoxin in the cytosol. L-methionine-R-sulfoxide reductase (EC 1.8.4.14), encoded by WP_004091994.1.
- L-Homoserine + Succinyl-CoA -> Coenzyme A + O-Succinyl-L-homoserine in the cytosol. Homoserine O-succinyltransferase (EC 2.3.1.46), encoded by WP_004094295.1.
- L-Cysteine + O-Succinyl-L-homoserine -> L-Cystathionine + H+ + Succinate in the cytosol. O-succinylhomoserine lyase (L-cysteine) (EC 2.5.1.48), encoded by WP_004094222.1.
- L-Cystathionine + H2O -> 2-Oxobutanoate + L-Cysteine + Ammonium in the cytosol. Cystathionine g lyase (EC 4.4.1.1), encoded by WP_004094187.1.
- L-Cystathionine + H2O -> L-Homocysteine + Ammonium + Pyruvate in the cytosol. Cystathionine b-lyase (EC 4.4.1.8), encoded by WP_004094187.1 or WP_004094272.1 or WP_004095330.1.
- Hydrogen sulfide + O-Succinyl-L-homoserine -> H+ + L-Homocysteine + Succinate in the cytosol. O-succinylhomoserine lyase (H2S) (EC 2.5.1.48), encoded by WP_004099800.1.